SRR9220420.asm1 (Gibbons-Lab/2021_microbiome_course_data): Amino acids and related molecules
Organism: an organism or community that the file does not name
18 reactions and 14 genes.
The model file names no subsystems; reactions are grouped by the subsystem or pathway that their identifiers have in BiGG, VMH, KEGG or MetaCyc, so a group may be only a fragment of its pathway.

- N2-Acetyl-L-ornithine + H2O => Acetate + L Ornithine in the cytosol. Acetylornithine deacetylase (EC 3.5.1.14, 3.5.1.16), encoded by k141_54_29.
- N6 Acetyl LL 2 6 diaminopimelate + H2O <=> LL-2,6-Diaminoheptanedioate + Acetate in the cytosol. N6 acetyl LL 2 6 diaminoheptanedioate amidohydrolase, no gene assigned.
- Carbamoyl phosphate + L Ornithine <=> L-Citrulline + H+ + Phosphate in the cytosol. Ornithine carbamoyltransferase (EC 2.1.3.3), encoded by k141_66_2.
- N2-Acetyl-L-ornithine + L-Glutamate <=> N-Acetyl-L-glutamate + L Ornithine in the cytosol. Ornithine transacetylase (EC 2.3.1.35), encoded by k141_25_67.
- Acetyl-CoA + H2O + 2,3,4,5-Tetrahydrodipicolinate <=> N Acetyl L 2 amino 6 oxopimelate + CoA in the cytosol. Tetrahydrodipicolinate acetyltransferase (EC 2.3.1.-, 2.3.1.89), encoded by k141_63_15.
- N Acetyl L 2 amino 6 oxopimelate + L-Glutamate => N6 Acetyl LL 2 6 diaminopimelate + 2-Oxoglutarate in the cytosol. Acetyl L L diaminopimelate aminotransferase, encoded by k141_25_8.
- L-Glutamate + 3-(Imidazol-4-yl)-2-oxopropyl phosphate <=> 2-Oxoglutarate + L-Histidinol phosphate in the cytosol. Histidinol phosphate transaminase (EC 2.6.1.9), encoded by k141_37_48 or k141_37_50.
- N-Formimidoyl-L-glutamate + H2O => Formamide + L-Glutamate in the cytosol. Formimidoylglutamase (EC 3.5.3.8), no gene assigned.
- 3-Hydroxy-2-methylpropanoate + NAD+ => 2-Methyl-3-oxopropanoate + H+ + NADH in the cytosol. 3 hydroxyisobutyrate dehydrogenase, encoded by k141_49_10.
- L-Glutamine + 5-[(5-phospho-1-deoxyribulos-1-ylamino)methylideneamino]-1-(5-phosphoribosyl)imidazole-4-carboxamide => 5-Amino-1-(5-Phospho-D-ribosyl)imidazole-4-carboxamide + D-erythro-1-(Imidazol-4-yl)glycerol 3-phosphate + L-Glutamate + H+ in the cytosol. Imidazole glycerol 3 phosphate synthase (EC 2.4.2.-, 4.1.3.-), encoded by k141_37_46 or (k141_37_46 and k141_37_48).
- D-erythro-1-(Imidazol-4-yl)glycerol 3-phosphate => H2O + 3-(Imidazol-4-yl)-2-oxopropyl phosphate in the cytosol. Imidazoleglycerol phosphate dehydratase (EC 4.2.1.19), encoded by k141_37_49.
- L methionine R oxide + Reduced thioredoxin => H2O + L-Methionine + Oxidized thioredoxin in the cytosol. L methionine R oxide reductase  trdrd, no gene assigned.
- L Methionine S oxide + Reduced thioredoxin => H2O + L-Methionine + Oxidized thioredoxin in the cytosol. L methionine S oxide reductase  trdrd (EC 1.8.4.13, 1.8.4.14), no gene assigned.
- H2O + 1-(5-Phosphoribosyl)-AMP => 1-(5-Phosphoribosyl)-5-[(5-phosphoribosylamino)methylideneamino]imidazole-4-carboxamide in the cytosol. Phosphoribosyl AMP cyclohydrolase (EC 3.5.4.19), encoded by k141_37_45.
- L-Cysteate + H+ => CO2 + Taurine in the cytosol. Sulfinoalanine decarboxylase (EC 4.1.1.15, 4.1.1.29), no gene assigned.
- Methanethiol + O-Succinyl-L-homoserine => H+ + L-Methionine + Succinate in the cytosol. O succinylhomoserine lyase  methanethiol (EC 4.2.99.9), encoded by k141_32_49.
- L-Cysteine + H2O => Hydrogen sulfide + Ammonium + Pyruvate in the cytosol. Tryptophanase  L cysteine (EC 4.4.1.1, 4.4.1.28, 4.4.1.8), encoded by k141_72_19.
- 2-keto-4-methylthiobutyrate + L-Aspartate => L-Methionine + Oxaloacetate in the cytosol. 2 keto 4 methylthiobutyrate transamination, encoded by k141_63_11.

Genes: k141_54_29, k141_63_15, k141_25_8, k141_49_10, k141_37_48, k141_37_50, k141_37_46, k141_37_49, k141_66_2, k141_25_67, k141_37_45, k141_32_49, k141_72_19, k141_63_11